One subsystem of AGORA2 Salmonella enterica subsp enterica serovar Enteritidis str CDC 2010K 1457, a genome-scale metabolic model of Salmonella enterica subsp enterica serovar Enteritidis str CDC 2010K 1457, version 2.01: 3 reactions and 1 gene.

1. Myo-Inositol 1-Phosphatase, EC 3.1.3.25
   H2O + 1D-myo-inositol 1-phosphate(2-) => myo-inositol + phosphate  (cytosol)
   Genes: SEEE1457_RS43065

2. Myo-Inositol 3-Phosphatase, EC 3.1.3.25
   H2O + 1D-myo-inositol 3-phosphate(2-) => myo-inositol + phosphate  (cytosol)
   Genes: SEEE1457_RS43065

3. Myo-Inositol 4-Phosphatase, EC 3.1.3.25
   H2O + 1D-myo-inositol 4-phosphate(2-) => myo-inositol + phosphate  (cytosol)
   Genes: SEEE1457_RS43065

Subsystem: Inositol phosphate metabolism